One subsystem of Rhodopseudomonas_palustris_CGA009_SEED_model (yw595/SEED), a genome-scale metabolic model of Rhodopseudomonas palustris CGA009: 4 reactions and 7 genes.

- Glucose-1-phosphate + TTP ⇌ PPi + dTDPglucose in the cytosol. dTTP:alpha-D-glucose-1-phosphate thymidylyltransferase (EC 2.7.7.33), encoded by peg.117.
- dTDPglucose → H2O + dTDP-4-oxo-6-deoxy-D-glucose in the cytosol. dTDPglucose 4,6-hydro-lyase (EC 4.2.1.46), encoded by (peg.3905 and peg.3906) or (peg.4032) or (peg.4823).
- dTDP-4-oxo-6-deoxy-D-glucose ⇌ dTDP-4-oxo-L-rhamnose in the cytosol. dTDP-4-dehydro-6-deoxy-D-glucose 3,5-epimerase (EC 5.1.3.13), encoded by peg.115.
- NADP + dTDP-rhamnose ⇌ NADPH + H+ + dTDP-4-oxo-L-rhamnose in the cytosol. dTDP-6-deoxy-L-mannose:NADP+ 4-oxidoreductase (EC 1.1.1.133), encoded by peg.116.

Subsystem: dTDP-rhamnose synthesis